Inorganic Ion Transport and Metabolism in an organism or community that the file does not name
Subsystem of SRR9205656.asm1 (Gibbons-Lab/2021_microbiome_course_data), a genome-scale metabolic model of an organism or community that the file does not name. It holds 54 reactions and 52 genes.
The model file names no subsystems; reactions are grouped by the subsystem or pathway that their identifiers have in BiGG, VMH, KEGG or MetaCyc, so a group may be only a fragment of its pathway.

- Calcium [cytosol] + Sodium [periplasm] <=> Calcium [periplasm] + Sodium [cytosol]. Calcium / sodium antiporter (1:1), encoded by k141_36_58.
- ATP [cytosol] + Copper [cytosol] + H2O [cytosol] => ADP [cytosol] + Copper [periplasm] + H+ [cytosol] + Phosphate [cytosol]. Copper (Cu+2) ABC transporter (periplasm) (EC 3.6.3.4), encoded by k141_37_139 or k141_78_3.
- 2-3-dihydroxybenzoylserine trimer-Fe-III [extracellular space] + H+ [periplasm] => 2-3-dihydroxybenzoylserine trimer-Fe-III [periplasm] + H+ [cytosol]. 23dhbsz3  Fe III import, encoded by k141_14_11.
- ATP [cytosol] + 2-3-dihydroxybenzoylserine trimer-Fe-III [periplasm] + H2O [cytosol] => ADP [cytosol] + 2-3-dihydroxybenzoylserine trimer-Fe-III [cytosol] + H+ [cytosol] + Phosphate [cytosol]. 23dhbsz3 Fe III transport via ABC system periplasm, encoded by k141_105_8 and k141_116_265.
- Flavin adenine dinucleotide reduced + 2 2-3-dihydroxybenzoylserine trimer-Fe-III => 2 2-3-dihydroxybenzoylserine trimer + Flavin adenine dinucleotide oxidized + 2 Fe2+ + 4 H+ in the cytosol. Fe3dhbzs3 Fe III reduction and offloading, no gene assigned.
- 2-3-dihydroxybenzoylserine trimer + H2O => 2-3-dihydroxybenzoylserine dimer + 2,3-dihydroxybenzoylserine + H+ in the cytosol. 23DHBS polymer hydrolase, no gene assigned.
- 2-3-dihydroxybenzoylserine dimer + H2O => 2 2,3-dihydroxybenzoylserine + H+ in the cytosol. 23DHBS polymer hydrolase, no gene assigned.
- ATP [cytosol] + Fe2+ [periplasm] + H2O [cytosol] => ADP [cytosol] + Fe2+ [cytosol] + H+ [cytosol] + Phosphate [cytosol]. Iron (II) transport via ABC system (periplasm), encoded by k141_115_130 or k141_96_151.
- Fe2+ [periplasm] + H+ [periplasm] => Fe2+ [cytosol] + H+ [cytosol]. Iron (II) transport in via proton symport (periplasm), encoded by k141_65_59.
- ATP [cytosol] + Fe(III)dicitrate [periplasm] + H2O [cytosol] => ADP [cytosol] + 2 Citrate [cytosol] + Iron (Fe3+) [cytosol] + H+ [cytosol] + Phosphate [cytosol]. Iron transport from ferric-dicitrate via ABC system (periplasm), encoded by k141_105_9 or (k141_105_8 and k141_116_265) or (k141_105_8 and k141_122_32).
- ATP [cytosol] + Fe-enterobactin [periplasm] + H2O [cytosol] => ADP [cytosol] + Fe-enterobactin [cytosol] + H+ [cytosol] + Phosphate [cytosol]. Fe-enterobactin transport via ABC system (periplasm) (EC 3.6.3.34), encoded by k141_105_8 and k141_116_265.
- Flavin adenine dinucleotide reduced + 2 Fe-enterobactin => 2 Enterochelin + Flavin adenine dinucleotide oxidized + 2 Fe2+ + 2 H+ in the cytosol. Fe-enterobactin reduction (Fe(III)-unloading), no gene assigned.
- Enterochelin [periplasm] + H+ [periplasm] => Enterochelin [extracellular space] + H+ [cytosol]. Enterochelin transport (secretion periplasm), no gene assigned.
- 4 Fe2+ + 4 H+ + O2 => 4 Iron (Fe3+) + 2 H2O in the periplasm. Ferroxidase (EC 1.16.3.1), no gene assigned.
- ATP [cytosol] + Iron (Fe3+) [periplasm] + H2O [cytosol] => ADP [cytosol] + Iron (Fe3+) [cytosol] + H+ [cytosol] + Phosphate [cytosol]. Iron (III) transport via ABC system (periplasm to cytoplasm) (EC 3.6.3.30), encoded by k141_122_32 or k141_29_208 or (k141_122_32 and k141_41_30).
- ATP [cytosol] + H2O [cytosol] + Mercury charged 2 [cytosol] => ADP [cytosol] + H+ [cytosol] + Mercury charged 2 [periplasm] + Phosphate [cytosol]. Mercury (Hg+2) ABC transporter (periplasm), encoded by k141_78_3.
- Magnesium [periplasm] => Magnesium [cytosol]. Magnesium (+2) transport in via diffusion, encoded by k141_27_19 or k141_74_101.
- ATP [cytosol] + H2O [cytosol] + Magnesium [periplasm] => ADP [cytosol] + H+ [cytosol] + Magnesium [cytosol] + Phosphate [cytosol]. Magnesium (Mg+2) ABC transporter (ubtake, periplasm) (EC 3.6.3.2), encoded by k141_20_26 or k141_29_295 or (k141_5_221 and k141_74_101).
- ATP [cytosol] + H2O [cytosol] + Manganese [periplasm] => ADP [cytosol] + H+ [cytosol] + Manganese [cytosol] + Phosphate [cytosol]. Manganese Mn2 transport via ABC system periplasm (EC 3.6.3.35), encoded by k141_28_14 or k141_37_33 or k141_52_20 or k141_96_151.
- 2 H+ [periplasm] + Sodium [cytosol] => 2 H+ [cytosol] + Sodium [periplasm]. Sodium proton antiporter (H:NA is 2) (periplasm), encoded by k141_65_52.
- H+ [periplasm] + Sodium [cytosol] => H+ [cytosol] + Sodium [periplasm]. Sodium transport out via proton antiport (cytoplasm to periplasm), encoded by k141_111_7 or k141_114_63 or k141_117_21 or k141_88_107.
- Ammonium [periplasm] <=> Ammonium [cytosol]. Ammonia reversible transport (periplasm), encoded by k141_50_8 (can also be spontaneous).
- H+ [periplasm] + Nitrite [periplasm] => H+ [cytosol] + Nitrite [cytosol]. Nitrite transport in via proton symport, reversible (periplasm), encoded by k141_74_36.
- O2 [periplasm] <=> O2 [cytosol]. O2 transport via diffusion (periplasm), spontaneous (no gene).
- H+ [periplasm] + Phosphate [periplasm] => H+ [cytosol] + Phosphate [cytosol]. Phosphate reversible transport via symport (periplasm), encoded by k141_17_34.
- Phosphate [cytosol] => Phosphate [periplasm]. Phosphate export via facillated diffusion (periplasm), encoded by k141_20_13.
- ATP [cytosol] + H2O [cytosol] + Phosphate [periplasm] => ADP [cytosol] + H+ [cytosol] + 2 Phosphate [cytosol]. Phosphate transport via ABC system (uptake, periplasm) (EC 3.6.3.27), encoded by k141_57_14 and k141_57_15 and k141_57_16.
- ATP [cytosol] + H2O [cytosol] + Salmochelin-S4-Fe-III [periplasm] => ADP [cytosol] + H+ [cytosol] + Phosphate [cytosol] + Salmochelin-S4-Fe-III [cytosol]. Salmochelin S4 Fe III transport via ABC system periplasm, encoded by k141_105_8 and k141_116_265.
- Flavin adenine dinucleotide reduced + 2 Salmochelin-S4-Fe-III => Flavin adenine dinucleotide oxidized + 2 Fe2+ + 4 H+ + 2 Salmochelin-S4 in the cytosol. Salmochelin S4 Fe III reduction Fe III unloading, no gene assigned.
- H+ [periplasm] + Salmochelin-S4 [periplasm] => H+ [cytosol] + Salmochelin-S4 [extracellular space]. Salmochelin S4 transport secretion periplasm, no gene assigned.
- Selenite [extracellular space] <=> Selenite [cytosol]. Selenite transport via diffusion, cytosol, no gene assigned.
- ATP [cytosol] + H2O [cytosol] + Selenate [periplasm] => ADP [cytosol] + H+ [cytosol] + Phosphate [cytosol] + Selenate [cytosol]. Selenatenate transport via ABC system (periplasm), encoded by k141_122_32 or k141_31_8 or k141_41_30.
- Selenate [extracellular space] <=> Selenate [cytosol]. SELt, no gene assigned.
- 2 H+ [periplasm] + Selenate [periplasm] => 2 H+ [cytosol] + Selenate [cytosol]. Selenate transport via proton symport (periplasm), encoded by k141_41_30.
- ATP [cytosol] + H2O [cytosol] + Selenite [periplasm] => ADP [cytosol] + H+ [cytosol] + Phosphate [cytosol] + Selenite [cytosol]. Selenite ABC transporter (periplasm), encoded by k141_41_30.
- H+ [periplasm] + Selenite [periplasm] => H+ [cytosol] + Selenite [cytosol]. Selenite transport via proton symport (periplasm), encoded by k141_41_30.
- H+ [periplasm] + Sulfate [periplasm] => H+ [cytosol] + Sulfate [cytosol]. Sulfate transport in via proton symport (periplasm to cytoplasm), encoded by k141_76_67.
- ATP [cytosol] + H2O [cytosol] + Sulfate [periplasm] => ADP [cytosol] + H+ [cytosol] + Phosphate [cytosol] + Sulfate [cytosol]. Sulfate transport via ABC system (periplasm) (EC 3.6.3.25), encoded by k141_103_8 or k141_31_8 or k141_41_30 or k141_57_15 or k141_94_2 or (k141_57_15 and k141_94_2).
- ATP [cytosol] + H2O [cytosol] + Thiosulfate [periplasm] => ADP [cytosol] + H+ [cytosol] + Phosphate [cytosol] + Thiosulfate [cytosol]. Thiosulfate transport via ABC system (periplasm) (EC 3.6.3.25), encoded by k141_31_8 or k141_41_30.
- ATP [cytosol] + Cadmium [cytosol] + H2O [cytosol] => ADP [cytosol] + Cadmium [periplasm] + H+ [cytosol] + Phosphate [cytosol]. Cadmium (Cd+2) ABC transporter (periplasm) (EC 3.6.3.3, 3.6.3.46), encoded by k141_78_3.
- Cadmium [periplasm] => Cadmium [cytosol]. Cadmium (+2) transport in via permease (no H+), no gene assigned.
- 2 Chloride [cytosol] + H+ [periplasm] => 2 Chloride [periplasm] + H+ [cytosol]. Chloride transport out via proton antiport (2:1) (periplasm), encoded by k141_17_21 or k141_31_109.
- Chloride [periplasm] => Chloride [cytosol]. Chloride ion transport in via diffusion (periplasm), no gene assigned.
- ATP [cytosol] + Co2+ [cytosol] + H2O [cytosol] => ADP [cytosol] + Co2+ [periplasm] + H+ [cytosol] + Phosphate [cytosol]. Cobalt (Co+2) ABC transporter (periplasm), encoded by k141_122_32 or k141_78_3.
- Co2+ [periplasm] => Co2+ [cytosol]. Cobalt transport in via permease (no H+), encoded by k141_27_19.
- ATP [cytosol] + Co2+ [periplasm] + H2O [cytosol] => ADP [cytosol] + Co2+ [cytosol] + H+ [cytosol] + Phosphate [cytosol]. Cobalt II transport via ABC system periplasm I, encoded by k141_114_72 or k141_122_32.
- ATP [cytosol] + H2O [cytosol] + Potassium [periplasm] => ADP [cytosol] + H+ [cytosol] + Potassium [cytosol] + Phosphate [cytosol]. Potassium ABC transporter (periplasm) (EC 3.6.3.10, 3.6.3.12), encoded by (k141_44_1 and k141_44_2) or (k141_44_1 and k141_44_2 and k141_44_3) or (k141_44_1 and k141_44_2 and k141_44_3 and k141_44_5).
- H+ [periplasm] + Potassium [cytosol] => H+ [cytosol] + Potassium [periplasm]. Potassium transport out via proton antiport (periplasm), encoded by k141_111_7 or k141_74_81 or k141_75_123.
- H+ [periplasm] + Potassium [periplasm] => H+ [cytosol] + Potassium [cytosol]. Potassium transport in via proton symport (periplasm), encoded by k141_17_3 or k141_5_223 or k141_5_235 or k141_74_44.
- ATP [cytosol] + H2O [cytosol] + Nickel [cytosol] => ADP [cytosol] + H+ [cytosol] + Nickel [periplasm] + Phosphate [cytosol]. Nickle (Ni+2) ABC transporter (periplasm) (EC 3.6.3.24), encoded by k141_78_3.
- Nickel [periplasm] => Nickel [cytosol]. Nickel (+2) transport in via permease (no H+), encoded by k141_27_19.
- ATP [cytosol] + H2O [cytosol] + Nickel [periplasm] => ADP [cytosol] + H+ [cytosol] + Nickel [cytosol] + Phosphate [cytosol]. Nickel transport via ABC system (uptake, periplasm) (EC 3.6.3.24), encoded by k141_107_7 or k141_116_201 or k141_122_32 or k141_29_295.
- ATP [cytosol] + H2O [cytosol] + Zinc [cytosol] => ADP [cytosol] + H+ [cytosol] + Phosphate [cytosol] + Zinc [periplasm]. Zinc (Zn+2) ABC transporter, efflux (periplasm) (EC 3.6.3.5), encoded by k141_78_3.
- ATP [cytosol] + H2O [cytosol] + Zinc [periplasm] => ADP [cytosol] + H+ [cytosol] + Phosphate [cytosol] + Zinc [cytosol]. Zinc (Zn+2) transport via ABC system (periplasm) (EC 3.6.3.5), encoded by k141_37_33 or k141_52_20 or (k141_52_20 and k141_96_151).

Genes: k141_36_58, k141_78_3, k141_17_21, k141_31_109, k141_122_32, k141_27_19, k141_37_139, k141_114_72, k141_105_8, k141_116_265, k141_14_11, k141_115_130, k141_96_151, k141_65_59, k141_105_9, k141_29_208, k141_41_30, k141_44_1, k141_44_2, k141_44_3, k141_44_5, k141_17_3, k141_5_223, k141_5_235, k141_74_44, k141_111_7, k141_74_81, k141_75_123, k141_74_101, k141_20_26, k141_29_295, k141_5_221, k141_28_14, k141_37_33, k141_52_20, k141_65_52, k141_114_63, k141_117_21, k141_88_107, k141_50_8, k141_107_7, k141_116_201, k141_74_36, k141_17_34, k141_20_13, k141_57_14, k141_57_15, k141_57_16, k141_31_8, k141_76_67, k141_103_8, k141_94_2